Pantothenate and CoA biosynthesis in Alistipes ihumii AP11
Subsystem of 1211813.139 (emmamglass/ProbioticsAndWomensHealth), a genome-scale metabolic model of Alistipes ihumii AP11. It holds 13 reactions and 12 genes.
The model file names no subsystems; reactions are grouped by the subsystem or pathway that their identifiers have in BiGG, VMH, KEGG or MetaCyc, so a group may be only a fragment of its pathway.
Identifiers like ald:GFH31_07450 are KEGG genes, often of other species, which seem to stand in for this genome's matching genes.

reaction | equation | compartment | EC | gene rule | PMID
rxn37906_c: (R)-Pantoate:NADP+ 2-oxidoreductase | Pantoate + NADP <-> 2-Dehydropantoate + NADPH + H+ | cytosol | 1.1.1.169 | ald:GFH31_07450 | -
rxn30578_c: 3-CH3-2-OXOBUTANOATE-OH-CH3-XFER-RXN | H2O + 3-Methyl-2-oxobutanoate + 5-10-Methylenetetrahydrofolate <-> Tetrahydrofolate + 2-Dehydropantoate | cytosol | 2.1.2.11 | ald:GFH31_11905 | -
rxn33164_c: Acetolactate Synthase | 2 Pyruvate + H+ -> ALCTT + CO2 | cytosol | 2.2.1.6 | ald:GFH31_04225 or ald:GFH31_04230 | -
rxn33637_c: 2,3-Dihydroxy-3-Methylbutanoate:Nadp+ Oxidoreductase (Isomerizing) | NADPH + H+ + ALCTT <-> 2,3-Dihydroxy-isovalerate + NADP | cytosol | 1.1.1.86 | ald:GFH31_04220 | -
rxn32553_c: 2,3-Dihydroxy-3-methylbutanoate hydro-lyase | 2,3-Dihydroxy-isovalerate -> H2O + 3-Methyl-2-oxobutanoate | cytosol | 4.2.1.9 | ald:GFH31_04235 | -
rxn02128_c: ATP:pantothenate 4'-phosphotransferase | Pantetheine + ATP <-> Phosphopantetheine + ADP + H+ | cytosol | 2.7.1.33, 2.7.1.34 | ald:GFH31_08610 | -
rxn32643_c: Pantetheine-Phosphate Adenylyltransferase | ATP + Phosphopantetheine -> PPi + Dephospho-CoA | cytosol | 2.7.7.3 | ald:GFH31_05015 | -
rxn33067_c: Dephospho-Coa Kinase | Dephospho-CoA + ATP -> ADP + CoA + H+ | cytosol | 2.7.1.24 | ald:GFH31_09760 or pdt:Prede_1602 | -
rxn12510_c: ATP:pantothenate 4'-phosphotransferase | ATP + PAN <-> ADP + H+ + 4-phosphopantothenate | cytosol | 2.7.1.33 | ald:GFH31_08610 | -
rxn09177_c: (R)-4'-Phosphopantothenate:L-Cysteine Ligase | 4-phosphopantothenate + CTP + L-Cysteine -> CMP + PPi + 2 H+ + (R)-4'-Phosphopantothenoyl-L-cysteine | cytosol | 6.3.2.5 | ald:GFH31_12630 | -
rxn02341_c: N-[(R)-4'-Phosphopantothenoyl]-L-cysteine carboxy-lyase | (R)-4'-Phosphopantothenoyl-L-cysteine + H+ -> CO2 + Phosphopantetheine | cytosol | 4.1.1.36 | ald:GFH31_12630 | -
rxn03047_c: ATP:pantothenate 4'-phosphotransferase | N-Pantothenoylcysteine + ATP <-> ADP + H+ + (R)-4'-Phosphopantothenoyl-L-cysteine | cytosol | 2.7.1.33 | ald:GFH31_08610 | -
rxn06023_c: CoA:apo-[acyl-carrier-protein] pantetheinephosphotransferase | apo-ACP + CoA <-> Adenosine 3-5-bisphosphate + ACP | cytosol | 2.7.8.-, 2.7.8.7 | aok:A3BBH6_10170 | -